Published model iLC915: Exchange and demand reactions
Organism: Komagataella phaffii GS115
57 reactions.

Boundary reactions, extracellular, enters the system: (R)-Lactate_C3H6O3; (S)-Lactate_C3H6O3; Acetate_C2H4O2; Acyl-carrier protein_HSR; (S)(+)-Allantoin_C4H6N4O3; Biotin_C10H16N2O3S; Cellobiose_C12H22O11; Chitin; Fe2+_Fe; Formate; beta-D-Fructose_C6H12O6; alpha-D-Glucose_C6H12O6; Glycerol_C3H8O3; Mannitol_C6H14O6; Methanol_CH4O; NH3_NH3; Oxygen_O2; (9Z)-Octadecenoic acid_C18H34O2; Orthophosphate_H3PO4; Pyruvate_C3H4O3; Sulfate_H2SO4; D-Sorbitol_C6H14O6; Sulfur_S; Thiamin_C12H17N4OS; alpha,alpha-Trehalose_C12H22O11.
Boundary reactions, extracellular, both ways: L-Alanine_C3H7NO2; L-Arginine_C6H14N4O2; L-Asparagine_C4H8N2O3; L-Aspartate_C4H7NO4; L-Cysteine_C3H7NO2S; L-Alanine_C3H7NO2; Ethanol_C2H6O; L-Glutamine_C5H10N2O3; L-Glutamate_C5H9NO4; Glycine_C2H5NO2; H2O_H2O; L-Histidine_C6H9N3O2; L-Isoleucine_C6H13NO2; L-Leucine_C6H13NO2; L-Lysine_C6H14N2O2; L-Methionine_C5H11NO2S; L-Ornithine_C5H12N2O2; L-Phenylalanine_C9H11NO2; L-Proline_C5H9NO2; L-Serine_C3H7NO3; L-Threonine_C4H9NO3; L-Tryptophan_C11H12N2O2; L-Tyrosine_C9H11NO3; L-Valine_C5H11NO2.
Boundary reactions, extracellular, leaves the system: D-Arabitol; Biomass; CO2_CO2; Urea_CH4N2O; FAB.
Boundary reactions, cytoplasm, enters the system: Carnitine_C7H16NO3; CoA_C21H36N7O16P3S.
Boundary reactions, cytoplasm, leaves the system: Protein.